One subsystem of AGORA2 Escherichia coli 2850400, a genome-scale metabolic model of Escherichia coli 2850400, version 2.01: 35 reactions and 40 genes.

reaction | equation | compartment | EC | gene rule | PMID
2-Aryl-2-methylmalonate carboxy-lyase | 2-Aryl-2-methylmalonate + H+ <-> 2-Arylpropionate + CO2 | cytosol | - | EC2850400_RS19560 or WP_001283499.1 | -
alcophosphamide:NAD+ oxidoreductase | Aldophosphamide + H+ + NADH <-> Alcophosphamide + NAD+ | cytosol | - | EC2850400_RS15940 or WP_000737340.1 or EC2850400_RS21905 or EC2850400_RS16990 or WP_001349988.1 or EC2850400_RS04990 or EC2850400_RS01475 | -
2-carboxybenzaldehyde dehydrogenase | H2O + NAD+ + o-Formylbenzoic acid <-> 2 H+ + NADH + Phthalate | cytosol | - | WP_001289162.1 or WP_001715749.1 or EC2850400_RS05810 | -
Cyclohexylamine:oxygen oxidoreductase (deaminating) | Cyclohexylamine + H2O + O2 -> Cyclohexanone + Hydrogen peroxide + Ammonium | cytosol | - | EC2850400_RS02890 or WP_024170090.1 | -
(1-Hydroxycyclohexan-1-yl)acetyl-CoA cyclohexanone-lyase | (1-Hydroxycyclohexan-1-yl)acetyl-CoA <-> Acetyl-CoA + Cyclohexanone + H+ | cytosol | - | EC2850400_RS21755 or WP_001013499.1 | -
cis-3-Chloro-2-propene-1-ol:NAD+ oxidoreductase | cis-3-Chloro-2-propene-1-ol + NAD+ <-> cis-3-Chloroallyl aldehyde + H+ + NADH | cytosol | - | EC2850400_RS16990 or EC2850400_RS15940 or WP_000737340.1 or EC2850400_RS21905 or EC2850400_RS01475 or WP_001349988.1 or EC2850400_RS04990 | -
Cephalosporin-C acetylhdrolase | Cephalosporin C + H2O <-> Acetate + Deacetylcephalosporin C + H+ | cytosol | - | WP_001296987.1 | -
Malonyl-CoA:3,4-dichloroaniline N-malonyltransferase | 3,4-Dichloroaniline + Malonyl-CoA <-> N-(3,4-Dichlorophenyl)-malonamate + CoA | cytosol | - | EC2850400_RS16015 or WP_000187905.1 | -
Dichloromethane chloride-lyase (chloride-hydrolysing) | Dichloromethane + H2O <-> 2 Hydrochloric Acid + formaldehyde | cytosol | - | WP_001388708.1 or EC2850400_RS07520 or EC2850400_RS03520 | -
formaldehyde:NAD+ oxidoreductase (mycothiol-formylating) | formaldehyde + Mycothiol + NAD+ <-> H+ + NADH + S-Formylmycothiol | cytosol | - | WP_001289162.1 or WP_001715749.1 or EC2850400_RS05810 | -
5,6-dihydro-5-fluorouracil amidohydrolase | 5,6-Dihydro-5-fluorouracil + H2O <-> alpha-Fluoro-beta-ureidopropionic acid + H+ | cytosol | - | EC2850400_RS15330 or EC2850400_RS02035 | -
5-deoxy-5-fluorocytidine aminohydrolase | 5-Deoxy-5-fluorocytidine + H2O + H+ <-> 5-Deoxy-5-fluorouridine + Ammonium | cytosol | - | EC2850400_RS20915 | -
N-Formimino-L-aspartate iminohydrolase | H2O + N-Formimino-L-aspartate <-> N-Formyl-L-aspartate + Ammonium | cytosol | - | EC2850400_RS20980 | -
ATP:5-fluorodeoxyuridine 5-phosphotransferase | 5-Fluorodeoxyuridine + ATP <-> 5-Fluorodeoxyuridine monophosphate + ADP | cytosol | - | WP_001173673.1 | -
ATP:5-fluorouridine 5-phosphotransferase | 5-Fluorouridine + ATP <-> 5-Fluorouridine monophosphate + ADP | cytosol | - | EC2850400_RS09315 or WP_000808376.1 | -
5-fluorouridine monophosphate:diphosphate phospho-alpha-D-ribosyl-transferase | 5-Fluorouracil + H+ + 5-Phospho-alpha-D-ribose 1-diphosphate <-> 5-Fluorouridine monophosphate + Diphosphate | cytosol | - | WP_000334218.1 or EC2850400_RS11355 | -
ATP:guanidinoethyyl-methyl-phosphate phosphotransferase | ATP + Guanidinoethyl methyl phosphate <-> ADP + H+ + N-Phosphoguanidinoethyl methyl phosphate | cytosol | - | EC2850400_RS10575 or WP_000529576.1 | -
4-Hydroxybenzoylformate carboxy-lyase | 4-Hydroxybenzoylformate + H+ <-> 4-Hydroxybenzaldehyde (iJN746) + CO2 | cytosol | - | EC2850400_RS13945 | -
Trichloroethanol:NAD+ Oxidoreductase | Chloral Hydrate + H+ + NADH -> Trichloroethanol + H2O + NAD+ | cytosol | 1.1.1.1 | EC2850400_RS16990 or EC2850400_RS15940 or EC2850400_RS21905 or WP_000737340.1 or EC2850400_RS01475 or WP_001349988.1 or EC2850400_RS04990 | -
4-Hydroxymethylsalicylaldehyde: NAD+ Oxidoreductase | 2-Hydroxy-4-hydroxymethyl-benzaldehyde + H2O + NAD+ <-> 4-Hydroxymethylsalicylate + 2 H+ + NADH | cytosol | - | EC2850400_RS05810 or WP_001715749.1 or WP_001289162.1 | -
1-Hydroxy-2-naphthaldehyde: NAD+ Oxidoreductase | 1-Hydroxy-2-naphthaldehyde + H2O + NAD+ <-> 1-Hydroxy-2-naphthoate + 2 H+ + NADH | cytosol | - | WP_001715749.1 or WP_001289162.1 or EC2850400_RS05810 | -
2-hydroxy-6-oxocyclohexane-1-carbonyl-CoA hydrolase (decyclizing) | 6-Oxo-2-hydroxycyclohexane-1-carboxyl-CoA + H2O <-> 3-Hydroxypimelyl-CoA + H+ | cytosol | - | EC2850400_RS21740 or EC2850400_RS12085 | -
4-hydroxy-5-phenyltetrahydro-1,3-oxazin-2-one:NAD+ oxidoreductase | 4-Hydroxy-5-phenyltetrahydro-1,3-oxazin-2-one + NAD+ <-> 5-Phenyl-1,3-oxazinane-2,4-dione + H+ + NADH | cytosol | - | WP_000737340.1 or EC2850400_RS21905 or EC2850400_RS15940 or EC2850400_RS16990 or EC2850400_RS04990 or WP_001349988.1 or EC2850400_RS01475 | -
3-Isopropylbut-3-enoyl-CoA thioesterase | 3-Isopropylbut-3-enoyl-CoA + H2O <-> 3-Isopropylbut-3-enoic acid + CoA + 2 H+ | cytosol | - | EC2850400_RS21740 or EC2850400_RS12085 | -
2-Ketocyclohexane-1-carboxyl-CoA Hydrolase | 2-Oxocyclohexane-1-carbonyl-CoA + H2O <-> 2 H+ + Pimeloyl-CoA | cytosol | - | EC2850400_RS12085 or EC2850400_RS21740 | -
ATP:5-methyldeoxycytidine-5-phosphate phosphotransferase | ATP + Deoxy-5-methylcytidylate <-> 5-Methyldeoxycytidine diphosphate + ADP | cytosol | - | WP_000224573.1 | -
3-Methylsalicylaldehyde: NAD+ Oxidoreductase | H2O + 2-Hydroxy-3-methylbenzaldehyde + NAD+ <-> 3-Methylsalicylate + 2 H+ + NADH | cytosol | - | WP_001715749.1 or WP_001289162.1 or EC2850400_RS05810 | -
1-Naphthaldehyde: NAD+ Oxidoreductase | 1-Naphthaldehyde + H2O + NAD+ <-> alpha-Naphthoic acid + 2 H+ + NADH | cytosol | - | WP_001715749.1 or WP_001289162.1 or EC2850400_RS05810 | -
2-Naphthaldehyde: NAD+ Oxidoreductase | 2-Naphthaldehyde + H2O + NAD+ <-> beta-Naphthoic acid + 2 H+ + NADH | cytosol | - | WP_001715749.1 or WP_001289162.1 or EC2850400_RS05810 | -
Penicillin hydrolase | H2O + Penicillin <-> H+ + Penicilloic acid | cytosol | - | EC2850400_RS15330 or EC2850400_RS02035 | -
Penicillin G Hydrolase | H2O + Penicillin G -> Benzylpenicilloic acid + H+ | cytosol | - | EC2850400_RS15330 or EC2850400_RS02035 | -
2-phenyl-1,3-propanediol monocarbamate:NAD+ oxidoreductase | 2-Phenyl-1,3-propanediol monocarbamate + NAD+ <-> 3-Carbamoyl-2-phenylpropionaldehyde + H+ + NADH | cytosol | - | EC2850400_RS01475 or EC2850400_RS04990 or WP_001349988.1 or EC2850400_RS16990 or WP_000737340.1 or EC2850400_RS21905 or EC2850400_RS15940 | -
trans-3-Chloro-2-propene-1-ol:NAD+ oxidoreductase | NAD+ + trans-3-Chloro-2-propene-1-ol <-> H+ + NADH + trans-3-Chloroallyl aldehyde | cytosol | - | EC2850400_RS04990 or WP_001349988.1 or EC2850400_RS01475 or WP_000737340.1 or EC2850400_RS21905 or EC2850400_RS15940 or EC2850400_RS16990 | -
6-thioinosine 5-monophosphate:NAD+ oxidoreductase | 6-Thioinosine 5-monophosphate + H2O + NAD+ <-> 6-Thioxanthine 5-monophosphate + H+ + NADH | cytosol | - | WP_001299507.1 | -
ATP:viomycin O-phosphotransferase | ATP + Viomycin <-> ADP + H+ + O-Phosphoviomycin | cytosol | - | EC2850400_RS02650 or WP_001715887.1 | -

Subsystem: Xenobiotics metabolism